lane122s000519_bin.1.s (franciscozorrilla/soil_auxo): Transport, Inner Membrane
Organism: an organism or community that the file does not name
123 reactions and 71 genes.
The model file names no subsystems; reactions are grouped by the subsystem or pathway that their identifiers have in BiGG, VMH, KEGG or MetaCyc, so a group may be only a fragment of its pathway.

reaction | equation | compartment | EC | gene rule | PMID
12DGR120tipp: 1,2 diacylglycerol transport via flipping (periplasm to cytoplasm, n-C12:0) | 1,2-Diacyl-sn-glycerol (didodecanoyl, n-C12:0) [periplasm] => 1,2-Diacyl-sn-glycerol (didodecanoyl, n-C12:0) [cytosol] | several | - | - | -
12DGR140tipp: 1,2 diacylglycerol transport via flipping (periplasm to cytoplasm, n-C14:0) | 1,2-Diacyl-sn-glycerol (ditetradecanoyl, n-C14:0) [periplasm] => 1,2-Diacyl-sn-glycerol (ditetradecanoyl, n-C14:0) [cytosol] | several | - | - | -
12DGR161tipp: 1,2 diacylglycerol transport via flipping (periplasm to cytoplasm, n-C16:1) | 1,2-Diacyl-sn-glycerol (dihexadec-9-enoyl, n-C16:1) [periplasm] => 1,2-Diacyl-sn-glycerol (dihexadec-9-enoyl, n-C16:1) [cytosol] | several | - | - | -
12DGR180tipp: 1,2 diacylglycerol transport via flipping (periplasm to cytoplasm, n-C18:0) | 1,2-Diacyl-sn-glycerol (dioctadecanoyl, n-C18:0) [periplasm] => 1,2-Diacyl-sn-glycerol (dioctadecanoyl, n-C18:0) [cytosol] | several | - | - | -
12DGR181tipp: 1,2 diacylglycerol transport via flipping (periplasm to cytoplasm, n-C18:1) | 1,2-Diacyl-sn-glycerol (dioctadec-11-enoyl, n-C18:1) [periplasm] => 1,2-Diacyl-sn-glycerol (dioctadec-11-enoyl, n-C18:1) [cytosol] | several | - | - | -
14GLUCANabcpp: 1,4-alpha-D-glucan transport via ABC system (periplasm) | 1,4-alpha-D-glucan [periplasm] + ATP [cytosol] + H2O [cytosol] => 1,4-alpha-D-glucan [cytosol] + ADP [cytosol] + H+ [cytosol] + Phosphate [cytosol] | several | - | NODE_7_length_127977_cov_12_291196_90 | -
25DKGLCNt2rpp: 2 5 diketo D gluconate transport via proton symport  reversible  periplasm | 2,5-diketo-D-gluconate [periplasm] + H+ [periplasm] => 2,5-diketo-D-gluconate [cytosol] + H+ [cytosol] | several | - | - | -
2AGPE120tipp: 2-Acyl-sn-glycero-3-phosphoethanolamine (n-C12:0) transporter via facilitated diffusion (periplasm) | 2-Acyl-sn-glycero-3-phosphoethanolamine (n-C12:0) [periplasm] => 2-Acyl-sn-glycero-3-phosphoethanolamine (n-C12:0) [cytosol] | several | - | - | -
2AGPE141tipp: 2-Acyl-sn-glycero-3-phosphoethanolamine (n-C14:1) transporter via facilitated diffusion (periplasm) | 2-Acyl-sn-glycero-3-phosphoethanolamine (n-C14:1) [periplasm] => 2-Acyl-sn-glycero-3-phosphoethanolamine (n-C14:1) [cytosol] | several | - | - | -
2AGPE161tipp: 2-Acyl-sn-glycero-3-phosphoethanolamine (n-C16:1) transporter via facilitated diffusion (periplasm) | 2-Acyl-sn-glycero-3-phosphoethanolamine (n-C16:1) [periplasm] => 2-Acyl-sn-glycero-3-phosphoethanolamine (n-C16:1) [cytosol] | several | - | - | -
2AGPG140tipp: 2-Acyl-sn-glycero-3-phosphoglycerol (n-C14:0) transporter via facilitated diffusion (periplasm) | 2-Acyl-sn-glycero-3-phosphoglycerol (n-C14:0) [periplasm] => 2-Acyl-sn-glycero-3-phosphoglycerol (n-C14:0) [cytosol] | several | - | - | -
2AGPG160tipp: 2-Acyl-sn-glycero-3-phosphoglycerol (n-C16:0) transporter via facilitated diffusion (periplasm) | 2-Acyl-sn-glycero-3-phosphoglycerol (n-C16:0) [periplasm] => 2-Acyl-sn-glycero-3-phosphoglycerol (n-C16:0) [cytosol] | several | - | - | -
2AGPG161tipp: 2-Acyl-sn-glycero-3-phosphoglycerol (n-C16:1) transporter via facilitated diffusion (periplasm) | 2-Acyl-sn-glycero-3-phosphoglycerol (n-C16:1) [periplasm] => 2-Acyl-sn-glycero-3-phosphoglycerol (n-C16:1) [cytosol] | several | - | - | -
2AGPG180tipp: 2-Acyl-sn-glycero-3-phosphoglycerol (n-C18:0) transporter via facilitated diffusion (periplasm) | 2-Acyl-sn-glycero-3-phosphoglycerol (n-C18:0) [periplasm] => 2-Acyl-sn-glycero-3-phosphoglycerol (n-C18:0) [cytosol] | several | - | - | -
2AGPG181tipp: 2-Acyl-sn-glycero-3-phosphoglycerol (n-C18:1) transporter via facilitated diffusion (periplasm) | 2-Acyl-sn-glycero-3-phosphoglycerol (n-C18:1) [periplasm] => 2-Acyl-sn-glycero-3-phosphoglycerol (n-C18:1) [cytosol] | several | - | - | -
ACGAptspp: N-Acetyl-D-glucosamine transport via PEP:Pyr PTS  (periplasm) | N-Acetyl-D-glucosamine [periplasm] + Phosphoenolpyruvate [cytosol] => N-Acetyl-D-glucosamine 6-phosphate [cytosol] + Pyruvate [cytosol] | several | - | NODE_20_length_67055_cov_13_482875_38 or NODE_73_length_8563_cov_6_565755_7 | -
ACt2ipp: Acetate transport out via proton symport (periplasm) | Acetate [periplasm] + H+ [periplasm] => Acetate [cytosol] + H+ [cytosol] | several | - | - | -
ALAALAabcpp: D-alanyl-D-alanine (DalaDala) transport via ABC system (periplasm) | D-Alanyl-D-alanine [periplasm] + ATP [cytosol] + H2O [cytosol] => ADP [cytosol] + D-Alanyl-D-alanine [cytosol] + H+ [cytosol] + Phosphate [cytosol] | several | - | NODE_13_length_89433_cov_10_324410_68 or (NODE_41_length_24567_cov_10_119273_21 and NODE_8_length_121355_cov_13_225127_58 and NODE_8_length_121355_cov_13_225127_60 and NODE_8_length_121355_cov_13_225127_61) or (NODE_13_length_89433_cov_10_324410_69 and NODE_8_length_121355_cov_13_225127_58 and NODE_8_length_121355_cov_13_225127_60 and NODE_8_length_121355_cov_13_225127_61 and NODE_8_length_121355_cov_13_225127_62) | -
ARBt3ipp: L-arabinose transport via proton antiport (periplasm) | L-Arabinose [cytosol] + H+ [periplasm] => L-Arabinose [periplasm] + H+ [cytosol] | several | - | NODE_32_length_43511_cov_10_880301_33 | -
ARGabcpp: L-arginine transport via ABC system (periplasm) | L-Arginine [periplasm] + ATP [cytosol] + H2O [cytosol] => ADP [cytosol] + L-Arginine [cytosol] + H+ [cytosol] + Phosphate [cytosol] | several | 3.6.3.21 | NODE_9_length_121057_cov_11_453182_56 | -
ASPabcpp: L-aspartate transport via ABC system (periplasm) | L-Aspartate [periplasm] + ATP [cytosol] + H2O [cytosol] => ADP [cytosol] + L-Aspartate [cytosol] + H+ [cytosol] + Phosphate [cytosol] | several | 3.6.3.21 | NODE_9_length_121057_cov_11_453182_56 | -
ASPtpp: L-aspartate uptake via facillitated diffusion | L-Aspartate [periplasm] <=> L-Aspartate [cytosol] | several | - | - | -
SUCASPtpp: Succinate:aspartate antiporter (periplasm) | L-Aspartate [periplasm] + Succinate [cytosol] <=> L-Aspartate [cytosol] + Succinate [periplasm] | several | - | - | -
SUCCt2_2pp: Succinate transport via proton symport (2 H) (periplasm) | 2 H+ [periplasm] + Succinate [periplasm] => 2 H+ [cytosol] + Succinate [cytosol] | several | - | NODE_7_length_127977_cov_12_291196_13 | -
ASPt2_2pp: Aspartate transport via proton symport (2 H) (periplasm) | L-Aspartate [periplasm] + 2 H+ [periplasm] => L-Aspartate [cytosol] + 2 H+ [cytosol] | several | - | NODE_7_length_127977_cov_12_291196_13 | -
ASPt2pp: L-aspartate transport in via proton symport (periplasm) | L-Aspartate [periplasm] + H+ [periplasm] => L-Aspartate [cytosol] + H+ [cytosol] | several | - | NODE_2_length_173487_cov_14_624191_95 | -
BALAt2pp: Beta-alanine transport in via proton symport (periplasm) | Beta-Alanine [periplasm] + H+ [periplasm] => Beta-Alanine [cytosol] + H+ [cytosol] | several | - | NODE_7_length_127977_cov_12_291196_96 or NODE_7_length_127977_cov_12_291196_97 | -
BUTSO3abcpp: Butanesulfonate transport via ABC system (periplasm) | ATP [cytosol] + Butanesulfonate [periplasm] + H2O [cytosol] => ADP [cytosol] + Butanesulfonate [cytosol] + H+ [cytosol] + Phosphate [cytosol] | several | - | NODE_25_length_56993_cov_13_474102_29 or NODE_40_length_26327_cov_8_810095_3 or NODE_42_length_24148_cov_11_261310_17 or (NODE_25_length_56993_cov_13_474102_29 and NODE_25_length_56993_cov_13_474102_30) or (NODE_40_length_26327_cov_8_810095_5 and NODE_6_length_138939_cov_13_288711_122) | -
BUTt2rpp: Butyrate transport via proton symport, reversible (periplasm) | Butyrate (n-C4:0) [periplasm] + H+ [periplasm] => Butyrate (n-C4:0) [cytosol] + H+ [cytosol] | several | - | - | -
BZt1pp: Benzoate transport in via proton symport (periplasm) | Benzoate [periplasm] + H+ [periplasm] => Benzoate [cytosol] + H+ [cytosol] | several | - | - | -
CD2t4pp: Cadmium (Cd+2) transport out via proton antiport (periplasm) | Cadmium [cytosol] + H+ [periplasm] + Potassium [periplasm] => Cadmium [periplasm] + H+ [cytosol] + Potassium [cytosol] | several | - | NODE_23_length_62035_cov_11_258207_66 or NODE_36_length_35223_cov_11_424629_33 or (NODE_23_length_62035_cov_11_258207_66 and NODE_36_length_35223_cov_11_424629_33) | -
CELBpts: Cellobiose transport via PEPPyr PTS | Cellobiose [extracellular space] + Phosphoenolpyruvate [cytosol] => 6-Phospho-beta-D-glucosyl-(1,4)-D-glucose [cytosol] + Pyruvate [cytosol] | several | - | (NODE_11_length_99085_cov_9_720184_54 and NODE_11_length_99085_cov_9_720184_55) or (NODE_11_length_99085_cov_9_720184_54 and NODE_11_length_99085_cov_9_720184_55 and NODE_5_length_140338_cov_10_367515_5) or (NODE_11_length_99085_cov_9_720184_54 and NODE_11_length_99085_cov_9_720184_55 and NODE_5_length_140338_cov_10_367515_4 and NODE_5_length_140338_cov_10_367515_5 and NODE_5_length_140338_cov_10_367515_6) | -
CGLYabcpp: L-Cysteinylglycine (Cys-Gly) transport via ABC system (periplasm) | ATP [cytosol] + Cys Gly [periplasm] + H2O [cytosol] => ADP [cytosol] + Cys Gly [cytosol] + H+ [cytosol] + Phosphate [cytosol] | several | - | (NODE_41_length_24567_cov_10_119273_21 and NODE_8_length_121355_cov_13_225127_58 and NODE_8_length_121355_cov_13_225127_60 and NODE_8_length_121355_cov_13_225127_61) or (NODE_13_length_89433_cov_10_324410_69 and NODE_8_length_121355_cov_13_225127_58 and NODE_8_length_121355_cov_13_225127_60 and NODE_8_length_121355_cov_13_225127_61 and NODE_8_length_121355_cov_13_225127_62) | -
CINNMtpp: Cinnamic acid transport  diffusion  periplasm | Trans-Cinnamate [cytosol] <=> Trans-Cinnamate [periplasm] | several | - | - | -
CO2tpp: CO2 transporter via diffusion (periplasm) | CO2 [periplasm] <=> CO2 [cytosol] | several | - | none (spontaneous) | -
COBALTt4pp: Cobalt transport out via proton antiporter (periplasm) | Co2+ [cytosol] + H+ [periplasm] + Potassium [periplasm] => Co2+ [periplasm] + H+ [cytosol] + Potassium [cytosol] | several | - | NODE_23_length_62035_cov_11_258207_66 or NODE_36_length_35223_cov_11_424629_33 or (NODE_23_length_62035_cov_11_258207_66 and NODE_36_length_35223_cov_11_424629_33) | -
CRO4abcpp: Chromate transport via ABC system (periplasm) | ATP [cytosol] + Chromate [periplasm] + H2O [cytosol] => ADP [cytosol] + Chromate [cytosol] + H+ [cytosol] + Phosphate [cytosol] | several | - | NODE_28_length_46697_cov_10_209674_15 and NODE_28_length_46697_cov_10_209674_16 and NODE_28_length_46697_cov_10_209674_17 and NODE_28_length_46697_cov_10_209674_18 | -
CYStpp: L-cysteine export via facilitated transport | L-Cysteine [cytosol] => L-Cysteine [periplasm] | several | - | NODE_6_length_138939_cov_13_288711_7 | -
DALAt2pp: D-alanine transport in via proton symport (periplasm) | D-Alanine [periplasm] + H+ [periplasm] => D-Alanine [cytosol] + H+ [cytosol] | several | - | NODE_7_length_127977_cov_12_291196_96 or NODE_7_length_127977_cov_12_291196_97 | -
DSERt2pp: D-serine transport in via proton symport (periplasm) | H+ [periplasm] + D-Serine [periplasm] => H+ [cytosol] + D-Serine [cytosol] | several | - | NODE_7_length_127977_cov_12_291196_96 or NODE_7_length_127977_cov_12_291196_97 | -
ETHSO3abcpp: Ethanesulfonate transport via ABC system (periplasm) | ATP [cytosol] + Ethanesulfonate [periplasm] + H2O [cytosol] => ADP [cytosol] + Ethanesulfonate [cytosol] + H+ [cytosol] + Phosphate [cytosol] | several | - | NODE_25_length_56993_cov_13_474102_29 or NODE_40_length_26327_cov_8_810095_3 or (NODE_25_length_56993_cov_13_474102_29 and NODE_25_length_56993_cov_13_474102_30) or (NODE_40_length_26327_cov_8_810095_5 and NODE_6_length_138939_cov_13_288711_122) | -
ETOHtrpp: Ethanol reversible transport via diffusion (periplasm) | Ethanol [periplasm] <=> Ethanol [cytosol] | several | - | none (spontaneous) | -
FACOAL50It2pp: Fatty-acid--CoA ligase (isovalerate transport via vectoral Co-A coupling) | 3-Methylbutanoic acid [periplasm] + ATP [cytosol] + CoA [cytosol] + H+ [periplasm] => AMP [cytosol] + H+ [cytosol] + Isovaleryl-CoA [cytosol] + Diphosphate [cytosol] | several | - | - | -
FACOAL50t2pp: Fatty-acid--CoA ligase (pentanoate / valerate transport via vectoral Co-A coupling) | ATP [cytosol] + CoA [cytosol] + H+ [periplasm] + Pentanoate [periplasm] => AMP [cytosol] + H+ [cytosol] + Diphosphate [cytosol] + Pentanoyl-CoA [cytosol] | several | - | - | -
FE2t4pp: Iron(II) transport out via antiport (periplasm) | Fe2+ [cytosol] + H+ [periplasm] + Potassium [periplasm] => Fe2+ [periplasm] + H+ [cytosol] + Potassium [cytosol] | several | - | NODE_23_length_62035_cov_11_258207_66 or NODE_36_length_35223_cov_11_424629_33 or (NODE_23_length_62035_cov_11_258207_66 and NODE_36_length_35223_cov_11_424629_33) | -
FUMt1pp: Fumarate transport via diffusion in (periplasm) | Fumarate [periplasm] <=> Fumarate [cytosol] | several | - | - | -
FUMt2_2pp: Fumarate transport via proton symport (2 H) (periplasm) | Fumarate [periplasm] + 2 H+ [periplasm] => Fumarate [cytosol] + 2 H+ [cytosol] | several | - | NODE_7_length_127977_cov_12_291196_13 | -
GALCTNLt2pp: L-galactonate transport via proton symport (periplasm) | L-Galactonate [periplasm] + H+ [periplasm] => L-Galactonate [cytosol] + H+ [cytosol] | several | - | NODE_71_length_8981_cov_6_668127_2 | -
GALabcpp: D-galactose transport via ABC system (periplasm) | ATP [cytosol] + D-Galactose [periplasm] + H2O [cytosol] => ADP [cytosol] + D-Galactose [cytosol] + H+ [cytosol] + Phosphate [cytosol] | several | 3.6.3.17 | NODE_15_length_79013_cov_10_037005_28 or NODE_15_length_79013_cov_10_037005_29 or (NODE_15_length_79013_cov_10_037005_28 and NODE_15_length_79013_cov_10_037005_29) | -
GLCabcpp: D-glucose transport via ABC system (periplasm) | ATP [cytosol] + D-Glucose [periplasm] + H2O [cytosol] => ADP [cytosol] + D-Glucose [cytosol] + H+ [cytosol] + Phosphate [cytosol] | several | 3.6.3.17 | NODE_15_length_79013_cov_10_037005_28 or NODE_15_length_79013_cov_10_037005_29 or (NODE_15_length_79013_cov_10_037005_28 and NODE_15_length_79013_cov_10_037005_29) | -
GLUabcpp: L-glutamate transport via ABC system (periplasm) | ATP [cytosol] + L-Glutamate [periplasm] + H2O [cytosol] => ADP [cytosol] + L-Glutamate [cytosol] + H+ [cytosol] + Phosphate [cytosol] | several | 3.6.3.21 | NODE_9_length_121057_cov_11_453182_56 | -
GLUABUTt7pp: 4-aminobutyrate/glutamate antiport (periplasm) | 4-Aminobutanoate [cytosol] + L-Glutamate [periplasm] <=> 4-Aminobutanoate [periplasm] + L-Glutamate [cytosol] | several | - | - | -
ABUTt2pp: 4-aminobutyrate transport in via proton symport (periplasm) | 4-Aminobutanoate [periplasm] + H+ [periplasm] => 4-Aminobutanoate [cytosol] + H+ [cytosol] | several | - | NODE_13_length_89433_cov_10_324410_34 | -
GLUt2rpp: L-glutamate transport via proton symport, reversible (periplasm) | L-Glutamate [periplasm] + H+ [periplasm] => L-Glutamate [cytosol] + H+ [cytosol] | several | - | NODE_2_length_173487_cov_14_624191_95 | -
GLYCtpp: Glycerol transport via channel (periplasm) | Glycerol [cytosol] <=> Glycerol [periplasm] | several | - | none (spontaneous) | -
GUAt2pp: Guanine transport in via proton symport (periplasm) | Guanine [periplasm] + H+ [periplasm] => Guanine [cytosol] + H+ [cytosol] | several | - | NODE_17_length_76559_cov_6_851351_9 | -
H2Otpp: H2O transport via diffusion (periplasm) | H2O [periplasm] <=> H2O [cytosol] | several | - | none (spontaneous) | -
H2tpp: Hydrogen transport diffusion (periplasm) | Hydrogen [periplasm] <=> Hydrogen [cytosol] | several | - | none (spontaneous) | -
HXANt2pp: Hypoxanthine transport in via proton symport (periplasm) | H+ [periplasm] + Hypoxanthine [periplasm] => H+ [cytosol] + Hypoxanthine [cytosol] | several | - | NODE_17_length_76559_cov_6_851351_9 | -
ILEabcpp: L-isoleucine transport via ABC system (periplasm) | ATP [cytosol] + H2O [cytosol] + L-Isoleucine [periplasm] => ADP [cytosol] + H+ [cytosol] + L-Isoleucine [cytosol] + Phosphate [cytosol] | several | - | (NODE_34_length_40691_cov_11_431772_5 and NODE_54_length_15272_cov_7_143139_6 and NODE_54_length_15272_cov_7_143139_8) or (NODE_34_length_40691_cov_11_431772_9 and NODE_54_length_15272_cov_7_143139_6 and NODE_54_length_15272_cov_7_143139_7) or (NODE_34_length_40691_cov_11_431772_5 and NODE_34_length_40691_cov_11_431772_7 and NODE_54_length_15272_cov_7_143139_6 and NODE_54_length_15272_cov_7_143139_8) or (NODE_34_length_40691_cov_11_431772_5 and NODE_54_length_15272_cov_7_143139_5 and NODE_54_length_15272_cov_7_143139_6 and NODE_54_length_15272_cov_7_143139_8) or (NODE_34_length_40691_cov_11_431772_7 and NODE_54_length_15272_cov_7_143139_6 and NODE_54_length_15272_cov_7_143139_7 and NODE_54_length_15272_cov_7_143139_8) | -
ISETACabcpp: Isethionate transport via ABC system (periplasm) | ATP [cytosol] + H2O [cytosol] + Isethionic acid [periplasm] => ADP [cytosol] + H+ [cytosol] + Isethionic acid [cytosol] + Phosphate [cytosol] | several | - | NODE_25_length_56993_cov_13_474102_29 or NODE_40_length_26327_cov_8_810095_3 or NODE_42_length_24148_cov_11_261310_17 or (NODE_25_length_56993_cov_13_474102_29 and NODE_25_length_56993_cov_13_474102_30) or (NODE_40_length_26327_cov_8_810095_5 and NODE_6_length_138939_cov_13_288711_122) | -
LCTSt3ipp: Lactose transport via proton aniport (periplasm) | H+ [periplasm] + Lactose [cytosol] => H+ [cytosol] + Lactose [periplasm] | several | - | NODE_32_length_43511_cov_10_880301_33 | -
LEUabcpp: L-leucine transport via ABC system (periplasm) | ATP [cytosol] + H2O [cytosol] + L-Leucine [periplasm] => ADP [cytosol] + H+ [cytosol] + L-Leucine [cytosol] + Phosphate [cytosol] | several | - | (NODE_34_length_40691_cov_11_431772_5 and NODE_54_length_15272_cov_7_143139_6 and NODE_54_length_15272_cov_7_143139_8) or (NODE_34_length_40691_cov_11_431772_9 and NODE_54_length_15272_cov_7_143139_6 and NODE_54_length_15272_cov_7_143139_7) or (NODE_34_length_40691_cov_11_431772_5 and NODE_34_length_40691_cov_11_431772_7 and NODE_54_length_15272_cov_7_143139_6 and NODE_54_length_15272_cov_7_143139_8) or (NODE_34_length_40691_cov_11_431772_5 and NODE_54_length_15272_cov_7_143139_5 and NODE_54_length_15272_cov_7_143139_6 and NODE_54_length_15272_cov_7_143139_8) or (NODE_34_length_40691_cov_11_431772_7 and NODE_54_length_15272_cov_7_143139_6 and NODE_54_length_15272_cov_7_143139_7 and NODE_54_length_15272_cov_7_143139_8) | -
MALDt2_2pp: D-Malate transport via proton symport (2 H) (periplasm) | 2 H+ [periplasm] + D-Malate [periplasm] => 2 H+ [cytosol] + D-Malate [cytosol] | several | - | NODE_7_length_127977_cov_12_291196_13 | -
MALTHXabcpp: Maltohexaose transport via ABC system (periplasm) | ATP [cytosol] + H2O [cytosol] + Maltohexaose [periplasm] => ADP [cytosol] + H+ [cytosol] + Maltohexaose [cytosol] + Phosphate [cytosol] | several | - | NODE_7_length_127977_cov_12_291196_90 | -
MALt2_2pp: Malate transport via proton symport (2 H) (periplasm) | 2 H+ [periplasm] + L-Malate [periplasm] => 2 H+ [cytosol] + L-Malate [cytosol] | several | - | NODE_7_length_127977_cov_12_291196_13 | -
MEOHtrpp: Methanol reversible transport via diffusion (periplasm) | Methanol [periplasm] <=> Methanol [cytosol] | several | - | none (spontaneous) | -
METabcpp: L-methionine transport via ABC system (periplasm) | ATP [cytosol] + H2O [cytosol] + L-Methionine [periplasm] => ADP [cytosol] + H+ [cytosol] + L-Methionine [cytosol] + Phosphate [cytosol] | several | - | (NODE_7_length_127977_cov_12_291196_113 and NODE_7_length_127977_cov_12_291196_114) or (NODE_7_length_127977_cov_12_291196_114 and NODE_7_length_127977_cov_12_291196_115) or (NODE_7_length_127977_cov_12_291196_113 and NODE_7_length_127977_cov_12_291196_114 and NODE_7_length_127977_cov_12_291196_115) or (NODE_7_length_127977_cov_12_291196_114 and NODE_7_length_127977_cov_12_291196_115 and NODE_7_length_127977_cov_12_291196_116) | -
MMETt2pp: S-methylmethionine permease (periplasm) | H+ [periplasm] + S-Methyl-L-methionine [periplasm] => H+ [cytosol] + S-Methyl-L-methionine [cytosol] | several | - | NODE_28_length_46697_cov_10_209674_11 | -
MNLptspp: Mannitol transport via PEP:Pyr PTS (periplasm) | D-Mannitol [periplasm] + Phosphoenolpyruvate [cytosol] => D-Mannitol 1-phosphate [cytosol] + Pyruvate [cytosol] | several | - | NODE_13_length_89433_cov_10_324410_62 | -
MSO3abcpp: Methanesulfonate transport via ABC system (periplasm) | ATP [cytosol] + H2O [cytosol] + Methanesulfonate [periplasm] => ADP [cytosol] + H+ [cytosol] + Methanesulfonate [cytosol] + Phosphate [cytosol] | several | - | NODE_25_length_56993_cov_13_474102_29 or NODE_40_length_26327_cov_8_810095_3 or (NODE_25_length_56993_cov_13_474102_29 and NODE_25_length_56993_cov_13_474102_30) or (NODE_40_length_26327_cov_8_810095_5 and NODE_6_length_138939_cov_13_288711_122) | -
NI2t4pp: Nickel transport out via antiport (periplasm) | H+ [periplasm] + Potassium [periplasm] + Nickel [cytosol] => H+ [cytosol] + Potassium [cytosol] + Nickel [periplasm] | several | - | NODE_23_length_62035_cov_11_258207_66 or NODE_36_length_35223_cov_11_424629_33 or (NODE_23_length_62035_cov_11_258207_66 and NODE_36_length_35223_cov_11_424629_33) | -
OAAt2_2pp: Oxaloacetate transport via proton symport 2 H  periplasm | 2 H+ [periplasm] + Oxaloacetate [periplasm] => 2 H+ [cytosol] + Oxaloacetate [cytosol] | several | - | NODE_7_length_127977_cov_12_291196_13 | -
OROTt2_2pp: Orotate transport via proton symport (2 H) (periplasm) | 2 H+ [periplasm] + Orotate [periplasm] => 2 H+ [cytosol] + Orotate [cytosol] | several | - | NODE_7_length_127977_cov_12_291196_13 | -
OXFOt4pp: Oxalate:Formate antiporter (periplasm) | Formate [cytosol] + Oxalate [periplasm] <=> Formate [periplasm] + Oxalate [cytosol] | several | - | NODE_79_length_5449_cov_3_946389_1 | -
PA120abcpp: Phosphatidate transport via ABC system (n-C12:0, periplasm) | ATP [cytosol] + H2O [cytosol] + 1,2-didodecanoyl-sn-glycerol 3-phosphate [cytosol] => ADP [cytosol] + H+ [cytosol] + 1,2-didodecanoyl-sn-glycerol 3-phosphate [periplasm] + Phosphate [cytosol] | several | - | NODE_16_length_78453_cov_11_647992_24 or NODE_20_length_67055_cov_13_482875_4 or NODE_28_length_46697_cov_10_209674_44 | -
PA140abcpp: Phosphatidate transport via ABC system (n-C14:0, periplasm) | ATP [cytosol] + H2O [cytosol] + 1,2-ditetradecanoyl-sn-glycerol 3-phosphate [cytosol] => ADP [cytosol] + H+ [cytosol] + 1,2-ditetradecanoyl-sn-glycerol 3-phosphate [periplasm] + Phosphate [cytosol] | several | - | NODE_16_length_78453_cov_11_647992_24 or NODE_20_length_67055_cov_13_482875_4 or NODE_28_length_46697_cov_10_209674_44 | -
PA161abcpp: Phosphatidate transport via ABC system (n-C16:1, periplasm) | ATP [cytosol] + H2O [cytosol] + 1,2-dihexadec-9-enoyl-sn-glycerol 3-phosphate [cytosol] => ADP [cytosol] + H+ [cytosol] + 1,2-dihexadec-9-enoyl-sn-glycerol 3-phosphate [periplasm] + Phosphate [cytosol] | several | - | NODE_16_length_78453_cov_11_647992_24 or NODE_20_length_67055_cov_13_482875_4 or NODE_28_length_46697_cov_10_209674_44 | -
PA180abcpp: Phosphatidate transport via ABC system (n-C18:0, periplasm) | ATP [cytosol] + H2O [cytosol] + 1,2-dioctadecanoyl-sn-glycerol 3-phosphate [cytosol] => ADP [cytosol] + H+ [cytosol] + 1,2-dioctadecanoyl-sn-glycerol 3-phosphate [periplasm] + Phosphate [cytosol] | several | - | NODE_16_length_78453_cov_11_647992_24 or NODE_20_length_67055_cov_13_482875_4 or NODE_28_length_46697_cov_10_209674_44 | -
PA181abcpp: Phosphatidate transport via ABC system (n-C18:1, periplasm) | ATP [cytosol] + H2O [cytosol] + 1,2-dioctadec-11-enoyl-sn-glycerol 3-phosphate [cytosol] => ADP [cytosol] + H+ [cytosol] + 1,2-dioctadec-11-enoyl-sn-glycerol 3-phosphate [periplasm] + Phosphate [cytosol] | several | - | NODE_16_length_78453_cov_11_647992_24 or NODE_20_length_67055_cov_13_482875_4 or NODE_28_length_46697_cov_10_209674_44 | -
PE120abcpp: Phosphatidylethanolamine transport via ABC system (n-C12:0, periplasm) | ATP [cytosol] + H2O [cytosol] + Phosphatidylethanolamine (didodecanoyl, n-C12:0) [cytosol] => ADP [cytosol] + H+ [cytosol] + Phosphatidylethanolamine (didodecanoyl, n-C12:0) [periplasm] + Phosphate [cytosol] | several | - | NODE_16_length_78453_cov_11_647992_24 or NODE_20_length_67055_cov_13_482875_4 or NODE_28_length_46697_cov_10_209674_44 | -
PE141abcpp: Phosphatidylethanolamine transport via ABC system (n-C14:1, periplasm) | ATP [cytosol] + H2O [cytosol] + Phosphatidylethanolamine (ditetradec-7-enoyl, n-C14:1) [cytosol] => ADP [cytosol] + H+ [cytosol] + Phosphatidylethanolamine (ditetradec-7-enoyl, n-C14:1) [periplasm] + Phosphate [cytosol] | several | - | NODE_16_length_78453_cov_11_647992_24 or NODE_20_length_67055_cov_13_482875_4 or NODE_28_length_46697_cov_10_209674_44 | -
PE161abcpp: Phosphatidylethanolamine transport via ABC system (n-C16:1, periplasm) | ATP [cytosol] + H2O [cytosol] + Phosphatidylethanolamine (dihexadec-9enoyl, n-C16:1) [cytosol] => ADP [cytosol] + H+ [cytosol] + Phosphatidylethanolamine (dihexadec-9enoyl, n-C16:1) [periplasm] + Phosphate [cytosol] | several | - | NODE_16_length_78453_cov_11_647992_24 or NODE_20_length_67055_cov_13_482875_4 or NODE_28_length_46697_cov_10_209674_44 | -
PG140abcpp: Phosphatidylglycerol transport via ABC system (n-C14:0, periplasm) | ATP [cytosol] + H2O [cytosol] + Phosphatidylglycerol (ditetradecanoyl, n-C14:0) [cytosol] => ADP [cytosol] + H+ [cytosol] + Phosphatidylglycerol (ditetradecanoyl, n-C14:0) [periplasm] + Phosphate [cytosol] | several | - | NODE_16_length_78453_cov_11_647992_24 or NODE_20_length_67055_cov_13_482875_4 or NODE_28_length_46697_cov_10_209674_44 | -
PG160abcpp: Phosphatidylglycerol transport via ABC system (n-C16:0, periplasm) | ATP [cytosol] + H2O [cytosol] + Phosphatidylglycerol (dihexadecanoyl, n-C16:0) [cytosol] => ADP [cytosol] + H+ [cytosol] + Phosphatidylglycerol (dihexadecanoyl, n-C16:0) [periplasm] + Phosphate [cytosol] | several | - | NODE_16_length_78453_cov_11_647992_24 or NODE_20_length_67055_cov_13_482875_4 or NODE_28_length_46697_cov_10_209674_44 | -
PG161abcpp: Phosphatidylglycerol transport via ABC system (n-C16:1, periplasm) | ATP [cytosol] + H2O [cytosol] + Phosphatidylglycerol (dihexadec-9-enoyl, n-C16:1) [cytosol] => ADP [cytosol] + H+ [cytosol] + Phosphatidylglycerol (dihexadec-9-enoyl, n-C16:1) [periplasm] + Phosphate [cytosol] | several | - | NODE_16_length_78453_cov_11_647992_24 or NODE_20_length_67055_cov_13_482875_4 or NODE_28_length_46697_cov_10_209674_44 | -
PG180abcpp: Phosphatidylglycerol transport via ABC system (n-C18:0, periplasm) | ATP [cytosol] + H2O [cytosol] + Phosphatidylglycerol (dioctadecanoyl, n-C18:0) [cytosol] => ADP [cytosol] + H+ [cytosol] + Phosphatidylglycerol (dioctadecanoyl, n-C18:0) [periplasm] + Phosphate [cytosol] | several | - | NODE_16_length_78453_cov_11_647992_24 or NODE_20_length_67055_cov_13_482875_4 or NODE_28_length_46697_cov_10_209674_44 | -
PG181abcpp: Phosphatidylglycerol transport via ABC system (n-C18:1, periplasm) | ATP [cytosol] + H2O [cytosol] + Phosphatidylglycerol (dioctadec-11-enoyl, n-C18:1) [cytosol] => ADP [cytosol] + H+ [cytosol] + Phosphatidylglycerol (dioctadec-11-enoyl, n-C18:1) [periplasm] + Phosphate [cytosol] | several | - | NODE_16_length_78453_cov_11_647992_24 or NODE_20_length_67055_cov_13_482875_4 or NODE_28_length_46697_cov_10_209674_44 | -
PGP161abcpp: Phosphatidylglycerophosphate transport via ABC system (n-C16:1, periplasm) | ATP [cytosol] + H2O [cytosol] + Phosphatidylglycerophosphate (dihexadec-9-enoyl, n-C16:1) [cytosol] => ADP [cytosol] + H+ [cytosol] + Phosphatidylglycerophosphate (dihexadec-9-enoyl, n-C16:1) [periplasm] + Phosphate [cytosol] | several | - | NODE_16_length_78453_cov_11_647992_24 or NODE_20_length_67055_cov_13_482875_4 or NODE_28_length_46697_cov_10_209674_44 | -
PHEt2rpp: L-phenylalanine reversible transport via proton symport (periplasm) | H+ [periplasm] + L-Phenylalanine [periplasm] => H+ [cytosol] + L-Phenylalanine [cytosol] | several | - | NODE_28_length_46697_cov_10_209674_11 or NODE_3_length_159787_cov_11_212385_9 | -
PPAt4pp: Na+/Propionate symporter (periplasm) | Sodium [periplasm] + Propionate (n-C3:0) [periplasm] => Sodium [cytosol] + Propionate (n-C3:0) [cytosol] | several | - | - | -
PPOHt2pp: Propanol transport in via proton symport (periplasm) | H+ [periplasm] + 1-Propanol [periplasm] => H+ [cytosol] + 1-Propanol [cytosol] | several | - | - | -
PROGLYabcpp: L-Prolinylglycine (Pro-Gly) transport via ABC system (periplasm) | ATP [cytosol] + H2O [cytosol] + L-Prolinylglycine [periplasm] => ADP [cytosol] + H+ [cytosol] + Phosphate [cytosol] + L-Prolinylglycine [cytosol] | several | - | (NODE_41_length_24567_cov_10_119273_21 and NODE_8_length_121355_cov_13_225127_58 and NODE_8_length_121355_cov_13_225127_60 and NODE_8_length_121355_cov_13_225127_61) or (NODE_13_length_89433_cov_10_324410_69 and NODE_8_length_121355_cov_13_225127_58 and NODE_8_length_121355_cov_13_225127_60 and NODE_8_length_121355_cov_13_225127_61 and NODE_8_length_121355_cov_13_225127_62) | -
PTRCabcpp: Putrescine transport via ABC system (periplasm) | ATP [cytosol] + H2O [cytosol] + Putrescine [periplasm] => ADP [cytosol] + H+ [cytosol] + Phosphate [cytosol] + Putrescine [cytosol] | several | 3.6.3.31 | NODE_7_length_127977_cov_12_291196_90 | -
PTRCt2pp: Putrescine transport in via proton symport | H+ [periplasm] + Putrescine [periplasm] => H+ [cytosol] + Putrescine [cytosol] | several | - | NODE_56_length_14269_cov_8_469631_11 | -
PYRt2rpp: Pyruvate reversible transport via proton symport (periplasm) | H+ [periplasm] + Pyruvate [periplasm] => H+ [cytosol] + Pyruvate [cytosol] | several | - | - | -
RIBabcpp: D-ribose transport via ABC system (periplasm) | ATP [cytosol] + H2O [cytosol] + D-Ribose [periplasm] => ADP [cytosol] + H+ [cytosol] + Phosphate [cytosol] + D-Ribose [cytosol] | several | 3.6.3.17 | NODE_15_length_79013_cov_10_037005_28 or NODE_27_length_47380_cov_12_127349_34 or (NODE_27_length_47380_cov_12_127349_34 and NODE_27_length_47380_cov_12_127349_35) | -
SKMt2pp: Shikimate transport in via proton symport (periplasm) | H+ [periplasm] + Shikimate [periplasm] => H+ [cytosol] + Shikimate [cytosol] | several | - | NODE_51_length_17441_cov_9_911311_16 | -
SO3abcpp: Sulfite transport via ABC system (periplasm) | ATP [cytosol] + H2O [cytosol] + Sulfite [periplasm] => ADP [cytosol] + H+ [cytosol] + Phosphate [cytosol] + Sulfite [cytosol] | several | - | NODE_28_length_46697_cov_10_209674_15 and NODE_28_length_46697_cov_10_209674_16 and NODE_28_length_46697_cov_10_209674_17 and NODE_28_length_46697_cov_10_209674_18 | -
SULFACabcpp: Sulfoacetate transport via ABC system (periplasm) | ATP [cytosol] + H2O [cytosol] + Sulfoacetate [periplasm] => ADP [cytosol] + H+ [cytosol] + Phosphate [cytosol] + Sulfoacetate [cytosol] | several | - | NODE_25_length_56993_cov_13_474102_29 or NODE_40_length_26327_cov_8_810095_3 or (NODE_25_length_56993_cov_13_474102_29 and NODE_25_length_56993_cov_13_474102_30) or (NODE_40_length_26327_cov_8_810095_5 and NODE_6_length_138939_cov_13_288711_122) | -
TAURabcpp: Taurine transport via ABC system (periplasm) | ATP [cytosol] + H2O [cytosol] + Taurine [periplasm] => ADP [cytosol] + H+ [cytosol] + Phosphate [cytosol] + Taurine [cytosol] | several | 3.6.3.36 | NODE_40_length_26327_cov_8_810095_3 or NODE_42_length_24148_cov_11_261310_17 or (NODE_40_length_26327_cov_8_810095_5 and NODE_6_length_138939_cov_13_288711_122) | -
THRabcpp: L-threonine transport via ABC system (periplasm) | ATP [cytosol] + H2O [cytosol] + L-Threonine [periplasm] => ADP [cytosol] + H+ [cytosol] + Phosphate [cytosol] + L-Threonine [cytosol] | several | - | (NODE_34_length_40691_cov_11_431772_5 and NODE_54_length_15272_cov_7_143139_6 and NODE_54_length_15272_cov_7_143139_8) or (NODE_34_length_40691_cov_11_431772_5 and NODE_34_length_40691_cov_11_431772_7 and NODE_54_length_15272_cov_7_143139_6 and NODE_54_length_15272_cov_7_143139_8) or (NODE_34_length_40691_cov_11_431772_5 and NODE_54_length_15272_cov_7_143139_5 and NODE_54_length_15272_cov_7_143139_6 and NODE_54_length_15272_cov_7_143139_8) or (NODE_34_length_40691_cov_11_431772_7 and NODE_54_length_15272_cov_7_143139_6 and NODE_54_length_15272_cov_7_143139_7 and NODE_54_length_15272_cov_7_143139_8) | -
TRPt2rpp: L-tryptophan reversible transport via proton symport (periplasm) | H+ [periplasm] + L-Tryptophan [periplasm] => H+ [cytosol] + L-Tryptophan [cytosol] | several | - | NODE_28_length_46697_cov_10_209674_11 | -
TYRt2rpp: L-tyrosine reversible transport via proton symport (periplasm) | H+ [periplasm] + L-Tyrosine [periplasm] => H+ [cytosol] + L-Tyrosine [cytosol] | several | - | NODE_28_length_46697_cov_10_209674_11 or NODE_3_length_159787_cov_11_212385_9 | -
VALabcpp: L-valine transport via ABC system (periplasm) | ATP [cytosol] + H2O [cytosol] + L-Valine [periplasm] => ADP [cytosol] + H+ [cytosol] + Phosphate [cytosol] + L-Valine [cytosol] | several | - | (NODE_34_length_40691_cov_11_431772_5 and NODE_54_length_15272_cov_7_143139_6 and NODE_54_length_15272_cov_7_143139_8) or (NODE_34_length_40691_cov_11_431772_9 and NODE_54_length_15272_cov_7_143139_6 and NODE_54_length_15272_cov_7_143139_7) or (NODE_34_length_40691_cov_11_431772_5 and NODE_34_length_40691_cov_11_431772_7 and NODE_54_length_15272_cov_7_143139_6 and NODE_54_length_15272_cov_7_143139_8) or (NODE_34_length_40691_cov_11_431772_5 and NODE_54_length_15272_cov_7_143139_5 and NODE_54_length_15272_cov_7_143139_6 and NODE_54_length_15272_cov_7_143139_8) or (NODE_34_length_40691_cov_11_431772_7 and NODE_54_length_15272_cov_7_143139_6 and NODE_54_length_15272_cov_7_143139_7 and NODE_54_length_15272_cov_7_143139_8) | -
ZN2t4pp: Zinc transport out via antiport (periplasm) | H+ [periplasm] + Potassium [periplasm] + Zinc [cytosol] => H+ [cytosol] + Potassium [cytosol] + Zinc [periplasm] | several | - | NODE_23_length_62035_cov_11_258207_66 or NODE_36_length_35223_cov_11_424629_33 or (NODE_23_length_62035_cov_11_258207_66 and NODE_36_length_35223_cov_11_424629_33) | -
ALAabcpp: L-alanine transport via ABC system (periplasm) | L-Alanine [periplasm] + ATP [cytosol] + H2O [cytosol] => ADP [cytosol] + L-Alanine [cytosol] + H+ [cytosol] + Phosphate [cytosol] | several | - | (NODE_34_length_40691_cov_11_431772_5 and NODE_54_length_15272_cov_7_143139_6 and NODE_54_length_15272_cov_7_143139_8) or (NODE_34_length_40691_cov_11_431772_5 and NODE_34_length_40691_cov_11_431772_7 and NODE_54_length_15272_cov_7_143139_6 and NODE_54_length_15272_cov_7_143139_8) or (NODE_34_length_40691_cov_11_431772_5 and NODE_54_length_15272_cov_7_143139_5 and NODE_54_length_15272_cov_7_143139_6 and NODE_54_length_15272_cov_7_143139_8) | -
ALAtpp: L-alanine export via facilited diffusion | L-Alanine [cytosol] => L-Alanine [periplasm] | several | - | - | -
ALAt2pp: L-alanine transport in via proton symport (periplasm) | L-Alanine [periplasm] + H+ [periplasm] => L-Alanine [cytosol] + H+ [cytosol] | several | - | NODE_7_length_127977_cov_12_291196_96 or NODE_7_length_127977_cov_12_291196_97 | -
DARBabcpp: D-arabinose transport via ABC system (periplasm) | D Arabinose [periplasm] + ATP [cytosol] + H2O [cytosol] => ADP [cytosol] + D Arabinose [cytosol] + H+ [cytosol] + Phosphate [cytosol] | several | - | - | -
DARBt3ipp: D-arabinose transport via proton antiport (periplasm) | D Arabinose [cytosol] + H+ [periplasm] => D Arabinose [periplasm] + H+ [cytosol] | several | - | NODE_32_length_43511_cov_10_880301_33 | -
GLYBabcpp: Glycine betaine transport via ABC system (periplasm) | ATP [cytosol] + Glycine betaine [periplasm] + H2O [cytosol] => ADP [cytosol] + Glycine betaine [cytosol] + H+ [cytosol] + Phosphate [cytosol] | several | - | NODE_6_length_138939_cov_13_288711_18 | -
GLYBt3pp: Glycine betaine transport via proton antiport (periplasm) | Glycine betaine [cytosol] + H+ [periplasm] => Glycine betaine [periplasm] + H+ [cytosol] | several | - | - | -
GLYt2pp: Glycine transport in via proton symport (periplasm) | Glycine [periplasm] + H+ [periplasm] => Glycine [cytosol] + H+ [cytosol] | several | - | NODE_7_length_127977_cov_12_291196_96 or NODE_7_length_127977_cov_12_291196_97 | -
GLYtpp: Glycine transport via facillitated diffusion | Glycine [cytosol] <=> Glycine [periplasm] | several | - | - | -
GTHRDabc2pp: Glutathione export via ABC system (cytoplasm to periplasm) | ATP [cytosol] + Reduced glutathione [cytosol] + H2O [cytosol] => ADP [cytosol] + Reduced glutathione [periplasm] + H+ [cytosol] + Phosphate [cytosol] | several | - | NODE_3_length_159787_cov_11_212385_27 | -
GTHRDabcpp: Reduced glutathione via ABC system (periplasm) | ATP [cytosol] + Reduced glutathione [periplasm] + H2O [cytosol] => ADP [cytosol] + Reduced glutathione [cytosol] + H+ [cytosol] + Phosphate [cytosol] | several | - | (NODE_26_length_51006_cov_13_559504_18 and NODE_26_length_51006_cov_13_559504_22 and NODE_26_length_51006_cov_13_559504_23 and NODE_41_length_24567_cov_10_119273_21) or (NODE_26_length_51006_cov_13_559504_21 and NODE_26_length_51006_cov_13_559504_22 and NODE_26_length_51006_cov_13_559504_23 and NODE_41_length_24567_cov_10_119273_21) | -
LYSt2pp: L-lysine transport in via proton symport (periplasm) | H+ [periplasm] + L-Lysine [periplasm] => H+ [cytosol] + L-Lysine [cytosol] | several | - | NODE_10_length_103760_cov_13_357474_79 or NODE_1_length_183356_cov_14_356817_105 | -
LYSt3pp: L-lysine transport out via proton antiport (cytoplasm to periplasm) | H+ [periplasm] + L-Lysine [cytosol] => H+ [cytosol] + L-Lysine [periplasm] | several | - | NODE_13_length_89433_cov_10_324410_18 | -
MELIBt2pp: Melibiose transport in via symport (periplasm) | H+ [periplasm] + Melibiose [periplasm] => H+ [cytosol] + Melibiose [cytosol] | several | - | - | -
MELIBt3ipp: Melibiose transport in via antiport (periplasm) | H+ [periplasm] + Melibiose [cytosol] => H+ [cytosol] + Melibiose [periplasm] | several | - | NODE_32_length_43511_cov_10_880301_33 | -
SPMDabcpp: Spermidine transport via ABC system (periplasm) | ATP [cytosol] + H2O [cytosol] + Spermidine [periplasm] => ADP [cytosol] + H+ [cytosol] + Phosphate [cytosol] + Spermidine [cytosol] | several | 3.6.3.31 | NODE_7_length_127977_cov_12_291196_90 | -
SPMDt3pp: Spermidine transport out via proton antiport (periplasm) | H+ [periplasm] + Spermidine [cytosol] => H+ [cytosol] + Spermidine [periplasm] | several | - | NODE_1_length_183356_cov_14_356817_99 | -

Genes: NODE_7_length_127977_cov_12_291196_90, NODE_13_length_89433_cov_10_324410_34, NODE_20_length_67055_cov_13_482875_38, NODE_73_length_8563_cov_6_565755_7, NODE_13_length_89433_cov_10_324410_68, NODE_41_length_24567_cov_10_119273_21, NODE_8_length_121355_cov_13_225127_58, NODE_8_length_121355_cov_13_225127_60, NODE_8_length_121355_cov_13_225127_61, NODE_13_length_89433_cov_10_324410_69, NODE_8_length_121355_cov_13_225127_62, NODE_34_length_40691_cov_11_431772_5, NODE_54_length_15272_cov_7_143139_6, NODE_54_length_15272_cov_7_143139_8, NODE_34_length_40691_cov_11_431772_7, NODE_54_length_15272_cov_7_143139_5, NODE_7_length_127977_cov_12_291196_96, NODE_7_length_127977_cov_12_291196_97, NODE_32_length_43511_cov_10_880301_33, NODE_9_length_121057_cov_11_453182_56, NODE_7_length_127977_cov_12_291196_13, NODE_2_length_173487_cov_14_624191_95, NODE_25_length_56993_cov_13_474102_29, NODE_40_length_26327_cov_8_810095_3, NODE_42_length_24148_cov_11_261310_17, NODE_25_length_56993_cov_13_474102_30, NODE_40_length_26327_cov_8_810095_5, NODE_6_length_138939_cov_13_288711_122, NODE_23_length_62035_cov_11_258207_66, NODE_36_length_35223_cov_11_424629_33, NODE_11_length_99085_cov_9_720184_54, NODE_11_length_99085_cov_9_720184_55, NODE_5_length_140338_cov_10_367515_5, NODE_5_length_140338_cov_10_367515_4, NODE_5_length_140338_cov_10_367515_6, NODE_28_length_46697_cov_10_209674_15, NODE_28_length_46697_cov_10_209674_16, NODE_28_length_46697_cov_10_209674_17, NODE_28_length_46697_cov_10_209674_18, NODE_6_length_138939_cov_13_288711_7, NODE_71_length_8981_cov_6_668127_2, NODE_15_length_79013_cov_10_037005_28, NODE_15_length_79013_cov_10_037005_29, NODE_6_length_138939_cov_13_288711_18, NODE_3_length_159787_cov_11_212385_27, NODE_26_length_51006_cov_13_559504_18, NODE_26_length_51006_cov_13_559504_22, NODE_26_length_51006_cov_13_559504_23, NODE_26_length_51006_cov_13_559504_21, NODE_17_length_76559_cov_6_851351_9, NODE_34_length_40691_cov_11_431772_9, NODE_54_length_15272_cov_7_143139_7, NODE_10_length_103760_cov_13_357474_79, NODE_1_length_183356_cov_14_356817_105, NODE_13_length_89433_cov_10_324410_18, NODE_7_length_127977_cov_12_291196_113, NODE_7_length_127977_cov_12_291196_114, NODE_7_length_127977_cov_12_291196_115, NODE_7_length_127977_cov_12_291196_116, NODE_28_length_46697_cov_10_209674_11, NODE_13_length_89433_cov_10_324410_62, NODE_79_length_5449_cov_3_946389_1, NODE_16_length_78453_cov_11_647992_24, NODE_20_length_67055_cov_13_482875_4, NODE_28_length_46697_cov_10_209674_44, NODE_3_length_159787_cov_11_212385_9, NODE_56_length_14269_cov_8_469631_11, NODE_27_length_47380_cov_12_127349_34, NODE_27_length_47380_cov_12_127349_35, NODE_51_length_17441_cov_9_911311_16, NODE_1_length_183356_cov_14_356817_99